A KEGG organism pathway
Organism: Streptococcus agalactiae SA20 (Prokaryotes > Bacteria > Bacilli > Streptococcus)
Genes are placed on KEGG's reference pathway by orthology. The organism may not use every step.

Genes
* ddl (SaSA20_0642): D-alanine--D-alanine ligase [K01921; EC 6.3.2.4]
* alr (SaSA20_1397): Alanine racemase [K01775; EC 5.1.1.1]
* murF (SaSA20_0643): UDP-N-acetylmuramoyl-tripeptide--D-alanyl-D-alanine ligase [K01929; EC 6.3.2.10]
* mraY (SaSA20_0260): Phospho-N-acetylmuramoyl-pentapeptide-transferase [K01000; EC 2.7.8.13]
* murG (SaSA20_0463): UDP-N-acetylglucosamine--N-acetylmuramyl-(pentapeptide) pyrophosphoryl-undecaprenol N-acetylglucosamine transferase [K02563; EC 2.4.1.227]
* SaSA20_0091: D-alanyl-D-alanine carboxypeptidase [K07260; EC 3.4.17.14]

This pathway is Vancomycin resistance - Streptococcus agalactiae SA20.
KEGG pathway sags01502
Class: Human Diseases > Drug resistance: antimicrobial

Vancomycin (VCM) is a glycopeptide antibiotic agent that inhibits the synthesis of peptidolgycan in the production of bacterial cell walls. It is active in most Gram-positive bacteria and acts by binding to the D-Ala-D-Ala C-terminus of pentapeptide, thus blocking the addition of subunits to the peptidoglycan backbone. The resistance to VCM was first described among enterococci in the late 1980s in Europe. Subsequently, vancomycin-resistant enteococci (VRE) have been observed in many countries. The genes encoding resistance are carried on plasmids that can tranfer themselves from cell to cell and on tranponsons that can jump from plamids to the chromosome. Up to now, at least six resistance operon types are characterized, namely VanA, VanB, VanC, VanD, VanE and VanG. The VanA and VanB operons are detected on plasmids or in the chromosome, whereas the rest are found in the chromosome. In addition, Streptomyces, which is non-pathogenic, non-glycopeptide-producing actinomycete, also shows high-level resistance to VCM. In Streptomyces, novel genes (vanK and vanJ) are characterized with no counterparts found in the resistance clusters of pathogenic bacteria. The expression of vancomycin resistance pathway is induced by the VanS-VanR two component system, and D-Ala-D-Lac or D-Ala-D-Ser dipsipeptides are formed in place of D-Ala-D-Ala dipeptide. Thus, VCM cannot bind to pentadepsipeptide[D-Lac] or pentadepsipeptide[D-Ser]. The D-Ala-D-Lac variation shows high levels of resistance to VCM, especially in VanA type, wheras the D-Ala-D-Ser variation shows low levels of resistance. The modified pepidoglycan can interact with cross-linking enzymes (PBPs), thus cell wall is successfully formed.
